Pyruvate metabolism in [Eubacterium] siraeum (metagenomic species pangenome msp_0053)
Subsystem of Gut microbiome atlas model msp_0053, a genome-scale metabolic model of [Eubacterium] siraeum (metagenomic species pangenome msp_0053). It holds 16 reactions.
The model file names no subsystems; reactions are grouped by the subsystem or pathway that their identifiers have in BiGG, VMH, KEGG or MetaCyc, so a group may be only a fragment of its pathway.

- NAD + L-Malate <=> NADH + CO2 + Pyruvate in the cytosol. (S)-Malate:NADP+ oxidoreductase(oxaloacetate-decarboxylating) (EC 1.1.1.38, 1.1.1.39, 1.1.1.40, 4.1.1.3), no gene assigned.
- H2O + ATP + Pyruvate => Phosphate + AMP + Phosphoenolpyruvate + H+ in the cytosol. ATP:pyruvate,water phosphotransferase (EC 2.7.9.2), no gene assigned.
- PPi + AMP + Phosphoenolpyruvate => ATP + Phosphate + Pyruvate + H+ in the cytosol. ATP:pyruvate,orthophosphate phosphotransferase (EC 2.7.9.1), no gene assigned.
- CoA + Pyruvate => Acetyl-CoA + Formate in the cytosol. Acetyl-CoA:formate C-acetyltransferase (EC 2.3.1.54), no gene assigned.
- Acetyl-CoA + Propionate <=> Acetate + Propionyl-CoA in the cytosol. Acetyl-CoA:propanoate CoA-transferase (EC 2.8.3.1), no gene assigned.
- NADP + L-Malate <=> NADPH + CO2 + Pyruvate in the cytosol. (S)-Malate:NADP+ oxidoreductase(oxaloacetate-decarboxylating) (EC 1.1.1.38, 1.1.1.39, 1.1.1.40, 4.1.1.3), no gene assigned.
- NADH + Pyruvate + H+ => NAD + D-Lactate in the cytosol. (R)-Lactate:NAD+ oxidoreductase (EC 1.1.1.28), no gene assigned.
- 2 Cytochrome c3+ + D-Lactate => Pyruvate + 2 H+ + 2 Cytochrome c2+ in the cytosol. (R)-Lactate:ferricytochrome-c 2-oxidoreductase (EC 1.1.2.4, 1.1.2.5), no gene assigned.
- Phosphoenolpyruvate + NDP => Pyruvate + NTP in the cytosol. NTP:pyruvate O2-phosphotransferase (EC 2.7.1.40), no gene assigned.
- Oxaloacetate + H+ => CO2 + Pyruvate in the cytosol. Oxaloacetate carboxy-lyase (EC 4.1.1.3), no gene assigned.
- CoA + Acetyl adenylate => AMP + Acetyl-CoA in the cytosol. Acetyl adenylate:CoA ligase (AMP-forming) (EC 6.2.1.1), no gene assigned.
- PPi + Acetyl adenylate => ATP + Acetate + H+ in the cytosol. Acetate:CoA ligase (AMP-forming) (EC 6.2.1.1), no gene assigned.
- H2O + Acetylphosphate => Phosphate + Acetate + 2 H+ in the cytosol. Acetyl phosphate phosphohydrolase (EC 3.6.1.7), no gene assigned.
- H2O + (R)-S-Lactoylglutathione => GSH + H+ + D-Lactate in the cytosol. S-(2-Hydroxyacyl)glutathione hydrolase (EC 3.1.2.6), no gene assigned.
- (R)-S-Lactoylglutathione => GSH + 2-Oxopropanal in the cytosol. (R)-S-Lactoylglutathione methylglyoxal-lyase (isomerizing) (EC 4.4.1.5), no gene assigned.
- NADH + H+ + 2-Oxopropanal => NAD + D-Lactaldehyde in the cytosol. (R)-Lactaldehyde:NAD+ oxidoreductase (EC 1.1.1.78, 1.1.1.79, 1.1.1.21), no gene assigned.